Path2Models BMID000000141717: Tetracycline biosynthesis
Organism: Flavobacterium branchiophilum (strain FL-15)
1 reaction and 4 genes.
The model assigns no subsystems; reactions are grouped by the KEGG pathway of their KEGG reaction, so a group may be only a fragment of its pathway. Arrows are two-way because the pipeline did not curate directions.

reaction | equation | compartment | EC | gene rule | PMID
MNXR358_i: Acetyl-CoA:carbon-dioxide ligase (ADP-forming) | H(+) + malonyl-CoA(5-) + ADP + phosphate ⇌ acetyl-CoA(4-) + ATP + bicarbonate | intracellular | 6.4.1.2 | FBFL15_0284 or FBFL15_0285 or FBFL15_0552 or FBFL15_1301 | -

Genes: FBFL15_0284, FBFL15_0285, FBFL15_0552, FBFL15_1301